One subsystem of blankName (saracardoso/Metabolic_Models), a genome-scale metabolic model of Homo sapiens: 29 reactions and 25 genes.

1. MAR08379, EC 2.4.1.198
   PI pool + UDP-N-acetylglucosamine => H+ + N-acetyl-D-glucosaminylphosphatidylinositol + UDP  (cytosol)
   Genes: (PIGQ and PIGH and PIGC and PIGA) or HERC3 or PYURF or PIGP or PIGY

2. MAR08380, EC 3.5.1.89
   H2O + N-acetyl-D-glucosaminylphosphatidylinositol => 6-(alpha-D-glucosaminyl)-1-phosphatidyl-1D-myo-inositol + acetate  (cytosol)
   Genes: PIGL

3. MAR08381, EC 2.3.-.-
   6-(alpha-D-glucosaminyl)-1-phosphatidyl-1D-myo-inositol + palmitoyl-CoA => CoA + glucosaminyl-acylphosphatidylinositol  (cytosol)
   Genes: PIGW

4. MAR07185, EC 2.4.1.198
   PI pool + UDP-N-acetylglucosamine => H+ + N-acetyl-D-glucosaminylphosphatidylinositol + UDP  (endoplasmic reticulum)
   Genes: (PIGQ and PIGH and PIGC and PIGA) or HERC3 or PYURF or PIGP or PIGY

5. MAR07186, EC 3.5.1.89
   H2O + N-acetyl-D-glucosaminylphosphatidylinositol => 6-(alpha-D-glucosaminyl)-1-phosphatidyl-1D-myo-inositol + acetate  (endoplasmic reticulum)
   Genes: PIGL

6. MAR07187, EC 2.3.-.-
   6-(alpha-D-glucosaminyl)-1-phosphatidyl-1D-myo-inositol + palmitoyl-CoA => CoA + glucosaminyl-acylphosphatidylinositol  (endoplasmic reticulum)
   Genes: PIGW

7. MAR08383, EC 2.4.1.-
   dolichyl-phosphate-D-mannose + glucosaminyl-acylphosphatidylinositol => dolichyl-phosphate + H+ + mgacpail heparan sulfate  (endoplasmic reticulum)
   Genes: PIGM and PIGX

8. MAR08384, EC 2.4.1.-
   dolichyl-phosphate-D-mannose + mgacpail heparan sulfate => dolichyl-phosphate + H+ + m2gacpail heparan sulfate  (endoplasmic reticulum)
   Genes: PIGV

9. MAR08385, EC 2.4.1.-
   dolichyl-phosphate-D-mannose + m2gacpail heparan sulfate => dolichyl-phosphate + H+ + m3gacpail heparan sulfate  (endoplasmic reticulum)
   Genes: PIGB

10. MAR08393
   m3gacpail heparan sulfate + PE-LD pool => 1,2-diacylglycerol-LD-PE pool + em3gacpail heparan sulfate  (endoplasmic reticulum)
   Genes: PIGF or PIGO or PIGG Closed in the default model.

11. MAR08395
   em3gacpail heparan sulfate + PE-LD pool => 1,2-diacylglycerol-LD-PE pool + emem2gacpail heparan sulfate  (endoplasmic reticulum)
   Genes: PIGF or PIGG Closed in the default model.

12. MAR08399, EC 2.7.-.-
   emem2gacpail heparan sulfate + PE-LD pool => 1,2-diacylglycerol-LD-PE pool + gpi heparan sulfate  (endoplasmic reticulum)
   Genes: PIGN Closed in the default model.

13. MAR08404
   glycophosphatidylinositol-(GPI)-anchored-protein-precursor + gpi heparan sulfate => gpi_prot heparan sulfate + gpi_sig  (endoplasmic reticulum)
   Genes: PIGS and PIGU and PIGT and PIGK and GPAA1

14. MAR08405, EC 3.1.-.-
   gpi_prot heparan sulfate + H2O => dgpi_prot heparan sulfate + H+ + palmitate  (endoplasmic reticulum)
   Genes: PGAP1

15. MAR08397, EC 2.7.-.-
   em3gacpail heparan sulfate + PE-LD pool => 1,2-diacylglycerol-LD-PE pool + em2emgacpail heparan sulfate  (endoplasmic reticulum)
   Genes: PIGN Closed in the default model.

16. MAR08390, EC 2.4.1.-
   dolichyl-phosphate-D-mannose + em2emgacpail heparan sulfate => dolichyl-phosphate + H+ + mem2emgacpail heparan sulfate  (endoplasmic reticulum)
   Genes: PIGZ

17. MAR08407
   glycophosphatidylinositol-(GPI)-anchored-protein-precursor + mem2emgacpail heparan sulfate => gpi_sig + mem2emgacpail_prot heparan sulfate  (endoplasmic reticulum)
   Genes: PIGS and PIGU and PIGT and PIGK and GPAA1

18. MAR08398
   em2emgacpail heparan sulfate + PE-LD pool => 1,2-diacylglycerol-LD-PE pool + gpi heparan sulfate  (endoplasmic reticulum)
   Genes: PIGF or PIGG

19. MAR08402
   em2emgacpail heparan sulfate + glycophosphatidylinositol-(GPI)-anchored-protein-precursor => em2emgacpail_prot heparan sulfate + gpi_sig  (endoplasmic reticulum)
   Genes: PIGS and PIGU and PIGT and PIGK and GPAA1

20. MAR08403, EC 3.1.-.-
   em2emgacpail_prot heparan sulfate + H2O => dem2emgacpail_prot heparan sulfate + H+ + palmitate  (endoplasmic reticulum)
   Genes: PGAP1

21. MAR08394, EC 2.7.-.-
   m3gacpail heparan sulfate + PE-LD pool => 1,2-diacylglycerol-LD-PE pool + m2emgacpail heparan sulfate  (endoplasmic reticulum)
   Genes: PIGN

22. MAR08389, EC 2.4.1.-
   dolichyl-phosphate-D-mannose + m2emgacpail heparan sulfate => dolichyl-phosphate + H+ + m3emgacpail heparan sulfate  (endoplasmic reticulum)
   Genes: PIGZ Closed in the default model.

23. MAR08401
   m3emgacpail heparan sulfate + PE-LD pool => 1,2-diacylglycerol-LD-PE pool + mem2emgacpail heparan sulfate  (endoplasmic reticulum)
   Genes: PIGF or PIGO or PIGG Closed in the default model.

24. MAR08396
   m2emgacpail heparan sulfate + PE-LD pool => 1,2-diacylglycerol-LD-PE pool + em2emgacpail heparan sulfate  (endoplasmic reticulum)
   Genes: PIGF or PIGO or PIGG

25. MAR08406
   glycophosphatidylinositol-(GPI)-anchored-protein-precursor + m3gacpail heparan sulfate => gpi_sig + m3gacpail_prot heparan sulfate  (endoplasmic reticulum)
   Genes: PIGS and PIGU and PIGT and PIGK and GPAA1

26. MAR08392, EC 2.7.-.-
   m2gacpail heparan sulfate + PE-LD pool => 1,2-diacylglycerol-LD-PE pool + memgacpail heparan sulfate  (endoplasmic reticulum)
   Genes: PIGN Closed in the default model.

27. MAR08388, EC 2.4.1.-
   dolichyl-phosphate-D-mannose + memgacpail heparan sulfate => dolichyl-phosphate + H+ + m2emgacpail heparan sulfate  (endoplasmic reticulum)
   Genes: PIGB

28. MAR08391, EC 2.7.-.-
   mgacpail heparan sulfate + PE-LD pool => 1,2-diacylglycerol-LD-PE pool + emgacpail heparan sulfate  (endoplasmic reticulum)
   Genes: PIGN

29. MAR08387, EC 2.4.1.-
   dolichyl-phosphate-D-mannose + emgacpail heparan sulfate => dolichyl-phosphate + H+ + memgacpail heparan sulfate  (endoplasmic reticulum)
   Genes: PIGV

Subsystem: Glycosylphosphatidylinositol (GPI)-anchor biosynthesis